Metabolic pathways - Haemophilus influenzae F3047 (nontypeable) (part 2 of 5)
KEGG pathway hil01100
Organism: Haemophilus influenzae F3047 (nontypeable) (Prokaryotes > Bacteria > other Gammaproteobacteria > Haemophilus)
The steps and any description are KEGG's general ones. This genome's genes are matched to them by orthology.

Deoxyribonucleotide biosynthesis, ADP/GDP/CDP/UDP => dATP/dGTP/dCTP/dUTP (module M00053, complete in this genome)
(4) dGDP <=> dGTP. ATP + dGDP <=> ADP + dGTP (R01857, EC 2.7.4.6). Catalysed by nucleoside-diphosphate kinase: HICON_05260.
(5) New starting compound: CDP <=> dCDP. dCDP + Thioredoxin disulfide + H2O <=> Thioredoxin + CDP (R02024, EC 1.17.4.1). Catalysed by ribonucleoside-diphosphate reductase alpha chain: HICON_14420; ribonucleoside-diphosphate reductase beta chain: HICON_14410.
(6) dCDP <=> dCTP. ATP + dCDP <=> ADP + dCTP (R02326, EC 2.7.4.6). Catalysed by nucleoside-diphosphate kinase: HICON_05260.
(7) New starting compound: UDP <=> dUDP. dUDP + Thioredoxin disulfide + H2O <=> Thioredoxin + UDP (R02018, EC 1.17.4.1). Catalysed by ribonucleoside-diphosphate reductase alpha chain: HICON_14420; ribonucleoside-diphosphate reductase beta chain: HICON_14410.
(8) dUDP <=> dUTP. ATP + dUDP <=> ADP + dUTP (R02331, EC 2.7.4.6). Catalysed by nucleoside-diphosphate kinase: HICON_05260.

Gluconeogenesis, oxaloacetate => fructose-6P (module M00003, complete in this genome)
(1) Oxaloacetate <=> Phosphoenolpyruvate. ATP + Oxaloacetate <=> ADP + Phosphoenolpyruvate + CO2 (R00341, EC 4.1.1.49). Catalysed by phosphoenolpyruvate carboxykinase (ATP): HICON_05950.
(2) Phosphoenolpyruvate <=> 2-Phospho-D-glycerate. 2-Phospho-D-glycerate <=> Phosphoenolpyruvate + H2O (R00658, EC 4.2.1.11). Catalysed by enolase 1/2/3: HICON_04680.
(3) 2-Phospho-D-glycerate <=> 3-Phospho-D-glycerate (R01518, EC 5.4.2.11). Catalysed by 2,3-bisphosphoglycerate-dependent phosphoglycerate mutase: HICON_06430.
(4) 3-Phospho-D-glycerate <=> 3-Phospho-D-glyceroyl phosphate. ATP + 3-Phospho-D-glycerate <=> ADP + 3-Phospho-D-glyceroyl phosphate (R01512, EC 2.7.2.3). Catalysed by phosphoglycerate kinase: HICON_08940.
(5) 3-Phospho-D-glyceroyl phosphate <=> D-Glyceraldehyde 3-phosphate. D-Glyceraldehyde 3-phosphate + Orthophosphate + NAD+ <=> 3-Phospho-D-glyceroyl phosphate + NADH + H+ (R01061, EC 1.2.1.12). Catalysed by glyceraldehyde 3-phosphate dehydrogenase (phosphorylating): HICON_02840.
(6) D-Glyceraldehyde 3-phosphate <=> Glycerone phosphate (R01015, EC 5.3.1.1). Catalysed by triosephosphate isomerase (TIM): HICON_08100.
(7) Glycerone phosphate + D-Glyceraldehyde 3-phosphate <=> D-Fructose 1,6-bisphosphate. D-Fructose 1,6-bisphosphate <=> Glycerone phosphate + D-Glyceraldehyde 3-phosphate (R01068, EC 4.1.2.13). Catalysed by fructose-bisphosphate aldolase, class II: HICON_08950.
(8) D-Fructose 1,6-bisphosphate <=> D-Fructose 6-phosphate. D-Fructose 1,6-bisphosphate + H2O <=> D-Fructose 6-phosphate + Orthophosphate (R00762, EC 3.1.3.11). Catalysed by fructose-1,6-bisphosphatase II: HICON_08220; fructose-1,6-bisphosphatase I: HICON_00780.

PreQ1 biosynthesis, GTP => 7-Aminomethyl-7-deazaguanine (module M00988, complete in this genome)
(1) GTP <=> Formamidopyrimidine nucleoside triphosphate. Reaction R00428 (HICON_17440), as in step 1 of module M00126.
(2) Formamidopyrimidine nucleoside triphosphate <=> 2,5-Diaminopyrimidine nucleoside triphosphate. Reaction R05046 (HICON_17440), as in step 2 of module M00126.
(3) 2,5-Diaminopyrimidine nucleoside triphosphate <=> 2,5-Diamino-6-(5'-triphosphoryl-3',4'-trihydroxy-2'-oxopentyl)-amino-4-oxopyrimidine. Reaction R05048 (HICON_17440), as in step 3 of module M00126.
(4) 2,5-Diamino-6-(5'-triphosphoryl-3',4'-trihydroxy-2'-oxopentyl)-amino-4-oxopyrimidine <=> 7,8-Dihydroneopterin 3'-triphosphate. Reaction R04639 (HICON_17440), as in step 4 of module M00126.
(5) 7,8-Dihydroneopterin 3'-triphosphate <=> 6-Carboxy-5,6,7,8-tetrahydropterin. 7,8-Dihydroneopterin 3'-triphosphate + H2O <=> 6-Carboxy-5,6,7,8-tetrahydropterin + Acetaldehyde + Triphosphate (R09959, EC 4.1.2.50). Catalysed by 6-pyruvoyltetrahydropterin/6-carboxytetrahydropterin synthase: HICON_01060.
(6) 6-Carboxy-5,6,7,8-tetrahydropterin <=> 7-Carboxy-7-carbaguanine. 6-Carboxy-5,6,7,8-tetrahydropterin <=> 7-Carboxy-7-carbaguanine + Ammonia (R10002, EC 4.3.99.3). Catalysed by 7-carboxy-7-deazaguanine synthase: HICON_01070.
(7) 7-Carboxy-7-carbaguanine <=> 7-Cyano-7-carbaguanine. 2 ATP + Ammonia + 7-Carboxy-7-carbaguanine <=> 2 AMP + 2 Diphosphate + 7-Cyano-7-carbaguanine (R09978, EC 6.3.4.20). Catalysed by 7-cyano-7-deazaguanine synthase: HICON_01050.
(8) 7-Cyano-7-carbaguanine <=> 7-Aminomethyl-7-carbaguanine. 7-Aminomethyl-7-carbaguanine + 2 NADP+ <=> 7-Cyano-7-carbaguanine + 2 NADPH + 2 H+ (R07605, EC 1.7.1.13). Catalysed by 7-cyano-7-deazaguanine reductase: HICON_18020.

Shikimate pathway, phosphoenolpyruvate + erythrose-4P => chorismate (module M00022, complete in this genome)
(1) Phosphoenolpyruvate + D-Erythrose 4-phosphate <=> 2-Dehydro-3-deoxy-D-arabino-heptonate 7-phosphate. Phosphoenolpyruvate + D-Erythrose 4-phosphate + H2O <=> 2-Dehydro-3-deoxy-D-arabino-heptonate 7-phosphate + Orthophosphate (R01826, EC 2.5.1.54). Catalysed by 3-deoxy-7-phosphoheptulonate synthase: HICON_16310.
(2) 2-Dehydro-3-deoxy-D-arabino-heptonate 7-phosphate <=> 3-Dehydroquinate. 2-Dehydro-3-deoxy-D-arabino-heptonate 7-phosphate <=> 3-Dehydroquinate + Orthophosphate (R03083, EC 4.2.3.4). Catalysed by 3-dehydroquinate synthase: HICON_12670.
(3) 3-Dehydroquinate <=> 3-Dehydroshikimate. 3-Dehydroquinate <=> 3-Dehydroshikimate + H2O (R03084, EC 4.2.1.10). Catalysed by 3-dehydroquinate dehydratase II: HICON_04300.
(4) 3-Dehydroshikimate <=> Shikimate. Shikimate + NADP+ <=> 3-Dehydroshikimate + NADPH + H+ (R02413, EC 1.1.1.25). Catalysed by shikimate dehydrogenase: HICON_07400.
(5) Shikimate <=> Shikimate 3-phosphate. ATP + Shikimate <=> ADP + Shikimate 3-phosphate (R02412, EC 2.7.1.71). Catalysed by shikimate kinase: HICON_12680.
(6) Shikimate 3-phosphate <=> 5-O-(1-Carboxyvinyl)-3-phosphoshikimate. Phosphoenolpyruvate + Shikimate 3-phosphate <=> Orthophosphate + 5-O-(1-Carboxyvinyl)-3-phosphoshikimate (R03460, EC 2.5.1.19). Catalysed by 3-phosphoshikimate 1-carboxyvinyltransferase: HICON_00220.
(7) 5-O-(1-Carboxyvinyl)-3-phosphoshikimate <=> Chorismate. 5-O-(1-Carboxyvinyl)-3-phosphoshikimate <=> Chorismate + Orthophosphate (R01714, EC 4.2.3.5). Catalysed by chorismate synthase: HICON_12790.

UDP-MurNAc biosynthesis, Fru-6P => UDP-MurNAc (module M00995, complete in this genome)
(1) D-Fructose 6-phosphate <=> D-Glucosamine 6-phosphate. L-Glutamine + D-Fructose 6-phosphate <=> L-Glutamate + D-Glucosamine 6-phosphate (R00768, EC 2.6.1.16). Catalysed by glutamine---fructose-6-phosphate transaminase (isomerizing): HICON_09860.
(2) D-Glucosamine 6-phosphate <=> alpha-D-Glucosamine 1-phosphate. alpha-D-Glucosamine 1-phosphate <=> D-Glucosamine 6-phosphate (R02060, EC 5.4.2.10). Catalysed by phosphoglucosamine mutase: HICON_17590.
(3) alpha-D-Glucosamine 1-phosphate <=> N-Acetyl-alpha-D-glucosamine 1-phosphate. Acetyl-CoA + alpha-D-Glucosamine 1-phosphate <=> CoA + N-Acetyl-alpha-D-glucosamine 1-phosphate (R05332, EC 2.3.1.157). Catalysed by bifunctional UDP-N-acetylglucosamine pyrophosphorylase / glucosamine-1-phosphate N-acetyltransferase: HICON_07560.
(4) N-Acetyl-alpha-D-glucosamine 1-phosphate <=> UDP-N-acetyl-alpha-D-glucosamine. UTP + N-Acetyl-alpha-D-glucosamine 1-phosphate <=> Diphosphate + UDP-N-acetyl-alpha-D-glucosamine (R00416, EC 2.7.7.23). Catalysed by bifunctional UDP-N-acetylglucosamine pyrophosphorylase / glucosamine-1-phosphate N-acetyltransferase: HICON_07560.
(5) UDP-N-acetyl-alpha-D-glucosamine <=> UDP-N-acetyl-3-(1-carboxyvinyl)-D-glucosamine. Phosphoenolpyruvate + UDP-N-acetyl-alpha-D-glucosamine <=> UDP-N-acetyl-3-(1-carboxyvinyl)-D-glucosamine + Orthophosphate (R00660, EC 2.5.1.7). Catalysed by UDP-N-acetylglucosamine 1-carboxyvinyltransferase: HICON_02070.
(6) UDP-N-acetyl-3-(1-carboxyvinyl)-D-glucosamine <=> UDP-N-acetylmuramate. UDP-N-acetylmuramate + NAD+ <=> UDP-N-acetyl-3-(1-carboxyvinyl)-D-glucosamine + NADH + H+ (R03191, EC 1.3.1.98). Catalysed by UDP-N-acetylmuramate dehydrogenase: HICON_12050. Alternatively: UDP-N-acetylmuramate + NADP+ <=> UDP-N-acetyl-3-(1-carboxyvinyl)-D-glucosamine + NADPH + H+ (R03192, EC 1.3.1.98). Catalysed by UDP-N-acetylmuramate dehydrogenase: HICON_12050.

Tryptophan biosynthesis, chorismate => tryptophan (module M00023, complete in this genome)
(1) Chorismate <=> Anthranilate. Chorismate + Ammonia <=> Anthranilate + Pyruvate + H2O (R00985, EC 4.1.3.27). Catalysed by anthranilate synthase component I: HICON_17030; anthranilate synthase component II: HICON_17040. Alternatively: Chorismate + L-Glutamine <=> Anthranilate + Pyruvate + L-Glutamate (R00986, EC 4.1.3.27). Catalysed by anthranilate synthase component I: HICON_17030; anthranilate synthase component II: HICON_17040.
(2) Anthranilate <=> N-(5-Phospho-D-ribosyl)anthranilate. N-(5-Phospho-D-ribosyl)anthranilate + Diphosphate <=> Anthranilate + 5-Phospho-alpha-D-ribose 1-diphosphate (R01073, EC 2.4.2.18). Catalysed by anthranilate phosphoribosyltransferase: HICON_17060.
(3) N-(5-Phospho-D-ribosyl)anthranilate <=> 1-(2-Carboxyphenylamino)-1-deoxy-D-ribulose 5-phosphate (R03509, EC 5.3.1.24). Catalysed by indole-3-glycerol phosphate synthase / phosphoribosylanthranilate isomerase: HICON_17070.
(4) 1-(2-Carboxyphenylamino)-1-deoxy-D-ribulose 5-phosphate <=> Indoleglycerol phosphate. 1-(2-Carboxyphenylamino)-1-deoxy-D-ribulose 5-phosphate <=> Indoleglycerol phosphate + CO2 + H2O (R03508, EC 4.1.1.48). Catalysed by indole-3-glycerol phosphate synthase / phosphoribosylanthranilate isomerase: HICON_17070.
(5) Indoleglycerol phosphate <=> L-Tryptophan. L-Serine + Indoleglycerol phosphate <=> L-Tryptophan + D-Glyceraldehyde 3-phosphate + H2O (R02722, EC 4.2.1.20). Catalysed by tryptophan synthase alpha chain: HICON_17250; tryptophan synthase beta chain: HICON_17240.

Pyrimidine deoxyribonucleotide biosynthesis, UDP => dTTP (module M00938, complete in this genome)
(1) UDP <=> dUDP. Reaction R02018 (HICON_14420, HICON_14410), as in step 7 of module M00053.
(2) dUDP <=> dUTP. Reaction R02331 (HICON_05260), as in step 8 of module M00053.
(3) dUTP <=> dUMP. dUTP + H2O <=> dUMP + Diphosphate (R02100, EC 3.6.1.23). Catalysed by dUTP diphosphatase: HICON_04450.
(4) dUMP <=> dTMP. dUMP + 5,10-Methylenetetrahydrofolate <=> Dihydrofolate + dTMP (R02101, EC 2.1.1.45). Catalysed by thymidylate synthase: HICON_04980.
(5) dTMP <=> dTDP. ATP + dTMP <=> ADP + dTDP (R02094, EC 2.7.4.9). Catalysed by dTMP kinase: HICON_09600.
(6) dTDP <=> dTTP. ATP + dTDP <=> ADP + dTTP (R02093, EC 2.7.4.6). Catalysed by nucleoside-diphosphate kinase: HICON_05260.

Guanine ribonucleotide biosynthesis, IMP => GDP,GTP (module M00050, complete in this genome)
(1) IMP <=> Xanthosine 5'-phosphate. IMP + NAD+ + H2O <=> Xanthosine 5'-phosphate + NADH + H+ (R01130, EC 1.1.1.205). Catalysed by IMP dehydrogenase: HICON_12510.
(2) Xanthosine 5'-phosphate <=> GMP. ATP + Xanthosine 5'-phosphate + Ammonia <=> AMP + Diphosphate + GMP (R01230, EC 6.3.5.2). Catalysed by GMP synthase (glutamine-hydrolysing): HICON_12500. Alternatively: ATP + Xanthosine 5'-phosphate + L-Glutamine + H2O <=> AMP + Diphosphate + GMP + L-Glutamate (R01231, EC 6.3.5.2). Catalysed by GMP synthase (glutamine-hydrolysing): HICON_12500.
(3) GMP <=> GDP. ATP + GMP <=> ADP + GDP (R00332, EC 2.7.4.8). Catalysed by guanylate kinase: HICON_02830.
(4) GDP <=> GTP. ATP + GDP <=> ADP + GTP (R00330, EC 2.7.4.6). Catalysed by nucleoside-diphosphate kinase: HICON_05260.

Pyrimidine ribonucleotide biosynthesis, UMP => UDP/UTP,CDP/CTP (module M00052, complete in this genome)
(1) UMP <=> UDP. ATP + UMP <=> ADP + UDP (R00158, EC 2.7.4.22). Catalysed by uridylate kinase: HICON_02220.
(2) UDP <=> UTP. ATP + UDP <=> ADP + UTP (R00156, EC 2.7.4.6). Catalysed by nucleoside-diphosphate kinase: HICON_05260.
(3) UTP <=> CTP. ATP + UTP + Ammonia <=> ADP + Orthophosphate + CTP (R00571, EC 6.3.4.2). Catalysed by CTP synthase: HICON_02120. Alternatively: ATP + UTP + L-Glutamine + H2O <=> ADP + Orthophosphate + CTP + L-Glutamate (R00573, EC 6.3.4.2). Catalysed by CTP synthase: HICON_02120.
(4) CTP <=> CDP. ATP + CDP <=> ADP + CTP (R00570, EC 2.7.4.6). Catalysed by nucleoside-diphosphate kinase: HICON_05260.

ADP-LDmanHep biosynthesis, sedoheptulose-7P => ADP-LDmanHep (module M00064, complete in this genome)
(1) Sedoheptulose 7-phosphate <=> D-glycero-beta-D-manno-Heptose 7-phosphate (R05645, EC 5.3.1.28). Catalysed by D-sedoheptulose 7-phosphate isomerase: HICON_01140.
(2) D-glycero-beta-D-manno-Heptose 7-phosphate <=> D-glycero-beta-D-manno-Heptose 1,7-bisphosphate. ATP + D-glycero-beta-D-manno-Heptose 7-phosphate <=> ADP + D-glycero-beta-D-manno-Heptose 1,7-bisphosphate (R05646, EC 2.7.1.167). Catalysed by D-beta-D-heptose 7-phosphate kinase / D-beta-D-heptose 1-phosphate adenosyltransferase: HICON_16500.
(3) D-glycero-beta-D-manno-Heptose 1,7-bisphosphate <=> D-glycero-beta-D-manno-Heptose 1-phosphate. D-glycero-beta-D-manno-Heptose 1,7-bisphosphate + H2O <=> D-glycero-beta-D-manno-Heptose 1-phosphate + Orthophosphate (R05647, EC 3.1.3.82). Catalysed by D-glycero-D-manno-heptose 1,7-bisphosphate phosphatase: HICON_06750.
(4) D-glycero-beta-D-manno-Heptose 1-phosphate <=> ADP-D-glycero-beta-D-manno-heptose. ATP + D-glycero-beta-D-manno-Heptose 1-phosphate <=> Diphosphate + ADP-D-glycero-beta-D-manno-heptose (R05644, EC 2.7.7.70). Catalysed by D-beta-D-heptose 7-phosphate kinase / D-beta-D-heptose 1-phosphate adenosyltransferase: HICON_16500.
(5) ADP-D-glycero-beta-D-manno-heptose <=> ADP-L-glycero-beta-D-manno-heptose (R05176, EC 5.1.3.20). Catalysed by ADP-L-glycero-D-manno-heptose 6-epimerase: rfaD (HICON_01830).

Citrate cycle, second carbon oxidation, 2-oxoglutarate => oxaloacetate (module M00011, complete in this genome)
(1) 2-Oxoglutarate + Enzyme N6-(lipoyl)lysine => [Dihydrolipoyllysine-residue succinyltransferase] S-succinyldihydrolipoyllysine. 2-Oxoglutarate + Thiamin diphosphate <=> 3-Carboxy-1-hydroxypropyl-ThPP + CO2 (R00621, EC 1.2.4.2). Catalysed by 2-oxoglutarate dehydrogenase E1 component: HICON_14390. Then: 3-Carboxy-1-hydroxypropyl-ThPP + Enzyme N6-(lipoyl)lysine <=> [Dihydrolipoyllysine-residue succinyltransferase] S-succinyldihydrolipoyllysine + Thiamin diphosphate (R03316, EC 1.2.4.2). Catalysed by 2-oxoglutarate dehydrogenase E1 component: HICON_14390. Alternatively: 2-Oxoglutarate + Enzyme N6-(lipoyl)lysine <=> [Dihydrolipoyllysine-residue succinyltransferase] S-succinyldihydrolipoyllysine + CO2 (R01700, EC 1.2.4.2). Catalysed by 2-oxoglutarate dehydrogenase E1 component: HICON_14390.
(2) [Dihydrolipoyllysine-residue succinyltransferase] S-succinyldihydrolipoyllysine => Succinyl-CoA + Enzyme N6-(dihydrolipoyl)lysine. Succinyl-CoA + Enzyme N6-(dihydrolipoyl)lysine <=> CoA + [Dihydrolipoyllysine-residue succinyltransferase] S-succinyldihydrolipoyllysine (R02570, EC 2.3.1.61). Catalysed by 2-oxoglutarate dehydrogenase E2 component (dihydrolipoamide succinyltransferase): HICON_14400.
(3) Enzyme N6-(dihydrolipoyl)lysine <=> Enzyme N6-(lipoyl)lysine. Enzyme N6-(dihydrolipoyl)lysine + NAD+ <=> Enzyme N6-(lipoyl)lysine + NADH + H+ (R07618, EC 1.8.1.4). Catalysed by dihydrolipoyl dehydrogenase: HICON_14660.
(4) Succinyl-CoA <=> Succinate. ATP + Succinate + CoA <=> ADP + Orthophosphate + Succinyl-CoA (R00405, EC 6.2.1.5). Catalysed by succinyl-CoA synthetase alpha subunit: HICON_01000; succinyl-CoA synthetase beta subunit: HICON_01010.
(5) Succinate <=> Fumarate. Quinone + Succinate <=> Hydroquinone + Fumarate (R02164, EC 1.3.5.1). Catalysed by succinate dehydrogenase flavoprotein subunit: HICON_05690; succinate dehydrogenase iron-sulfur subunit: HICON_05700; succinate dehydrogenase subunit C: HICON_05710; succinate dehydrogenase subunit D: HICON_05720.
(6) Fumarate <=> (S)-Malate. (S)-Malate <=> Fumarate + H2O (R01082, EC 4.2.1.2). Catalysed by fumarate hydratase, class II: HICON_17150.
(7) (S)-Malate <=> Oxaloacetate. (S)-Malate + NAD+ <=> Oxaloacetate + NADH + H+ (R00342, EC 1.1.1.37). Catalysed by malate dehydrogenase: HICON_00870.

Coenzyme A biosynthesis, pantothenate => CoA (module M00120, complete in this genome)
(1) Pantothenate <=> D-4'-Phosphopantothenate. ATP + Pantothenate <=> ADP + D-4'-Phosphopantothenate (R03018, EC 2.7.1.33). Catalysed by type I pantothenate kinase: HICON_07660.
(2) D-4'-Phosphopantothenate <=> (R)-4'-Phosphopantothenoyl-L-cysteine. CTP + D-4'-Phosphopantothenate + L-Cysteine <=> CMP + Diphosphate + (R)-4'-Phosphopantothenoyl-L-cysteine (R04231, EC 6.3.2.5). Catalysed by phosphopantothenoylcysteine decarboxylase / phosphopantothenate---cysteine ligase: HICON_04460.
(3) (R)-4'-Phosphopantothenoyl-L-cysteine <=> Pantetheine 4'-phosphate. (R)-4'-Phosphopantothenoyl-L-cysteine <=> Pantetheine 4'-phosphate + CO2 (R03269, EC 4.1.1.36). Catalysed by phosphopantothenoylcysteine decarboxylase / phosphopantothenate---cysteine ligase: HICON_04460.
(4) Pantetheine 4'-phosphate <=> Dephospho-CoA. ATP + Pantetheine 4'-phosphate <=> Diphosphate + Dephospho-CoA (R03035, EC 2.7.7.3). Catalysed by pantetheine-phosphate adenylyltransferase: HICON_07450.
(5) Dephospho-CoA <=> CoA. ATP + Dephospho-CoA <=> ADP + CoA (R00130, EC 2.7.1.24). Catalysed by dephospho-CoA kinase: HICON_05120.

Biotin biosynthesis, pimeloyl-ACP/CoA => biotin (module M00123, complete in this genome)
(1) Pimeloyl-[acyl-carrier protein] <=> 8-Amino-7-oxononanoate. Pimeloyl-[acyl-carrier protein] + L-Alanine <=> 8-Amino-7-oxononanoate + Acyl-carrier protein + CO2 (R10124, EC 2.3.1.47). Catalysed by 8-amino-7-oxononanoate synthase: HICON_16250.
(2) New starting compound: Pimeloyl-CoA <=> 8-Amino-7-oxononanoate. Pimeloyl-CoA + L-Alanine <=> 8-Amino-7-oxononanoate + CoA + CO2 (R03210, EC 2.3.1.47). Catalysed by 8-amino-7-oxononanoate synthase: HICON_16250.
(3) 8-Amino-7-oxononanoate <=> 7,8-Diaminononanoate. S-Adenosyl-L-methionine + 8-Amino-7-oxononanoate <=> S-Adenosyl-4-methylthio-2-oxobutanoate + 7,8-Diaminononanoate (R03231, EC 2.6.1.62). Catalysed by adenosylmethionine---8-amino-7-oxononanoate aminotransferase: HICON_16240.
(4) 7,8-Diaminononanoate <=> Dethiobiotin. ATP + 7,8-Diaminononanoate + CO2 <=> ADP + Orthophosphate + Dethiobiotin (R03182, EC 6.3.3.3). Catalysed by dethiobiotin synthetase: HICON_16280, HICON_17420.
(5) Dethiobiotin <=> Biotin. Dethiobiotin + Sulfur donor + 2 S-Adenosyl-L-methionine + 2 e- + 2 H+ <=> Biotin + 2 L-Methionine + 2 5'-Deoxyadenosine (R01078, EC 2.8.1.6). Catalysed by biotin synthase: HICON_03900.

Molybdenum cofactor biosynthesis, GTP => molybdenum cofactor (module M00880, complete in this genome)
(1) GTP <=> (8S)-3',8-Cyclo-7,8-dihydroguanosine 5'-triphosphate. GTP + S-Adenosyl-L-methionine + Reduced acceptor <=> (8S)-3',8-Cyclo-7,8-dihydroguanosine 5'-triphosphate + 5'-Deoxyadenosine + L-Methionine + Acceptor (R09394, EC 4.1.99.22). Catalysed by GTP 3',8-cyclase: HICON_14270.
(2) (8S)-3',8-Cyclo-7,8-dihydroguanosine 5'-triphosphate <=> Precursor Z. (8S)-3',8-Cyclo-7,8-dihydroguanosine 5'-triphosphate + H2O <=> Precursor Z + Diphosphate (R11372, EC 4.6.1.17). Catalysed by cyclic pyranopterin monophosphate synthase: HICON_14280.
(3) Precursor Z <=> Molybdopterin. Precursor Z + 2 Thiocarboxy-[sulfur-carrier protein] <=> Molybdopterin + 2 Sulfur-carrier protein (R09395, EC 2.8.1.12). Catalysed by molybdopterin synthase catalytic subunit: HICON_14300.
(4) Molybdopterin <=> Adenylated molybdopterin. ATP + Molybdopterin <=> Diphosphate + Adenylated molybdopterin (R09726, EC 2.7.7.75). Catalysed by molybdopterin adenylyltransferase: HICON_11380.
(5) Adenylated molybdopterin <=> Molybdoenzyme molybdenum cofactor. Adenylated molybdopterin + Molybdate <=> Molybdoenzyme molybdenum cofactor + AMP + H2O (R09735, EC 2.10.1.1). Catalysed by molybdopterin molybdotransferase: HICON_17450.

Adenine ribonucleotide biosynthesis, IMP => ADP,ATP (module M00049, complete in this genome)
(1) IMP <=> N6-(1,2-Dicarboxyethyl)-AMP. GTP + IMP + L-Aspartate <=> GDP + Orthophosphate + N6-(1,2-Dicarboxyethyl)-AMP (R01135, EC 6.3.4.4). Catalysed by adenylosuccinate synthase: HICON_00660.
(2) N6-(1,2-Dicarboxyethyl)-AMP <=> AMP. N6-(1,2-Dicarboxyethyl)-AMP <=> Fumarate + AMP (R01083, EC 4.3.2.2). Catalysed by adenylosuccinate lyase: HICON_07590.
(3) AMP <=> ADP. ATP + AMP <=> 2 ADP (R00127, EC 2.7.4.3). Catalysed by adenylate kinase: HICON_11250.
(4) ADP <=> ATP. ATP + NDP <=> ADP + Nucleoside triphosphate (R00331, EC 2.7.4.6). Catalysed by nucleoside-diphosphate kinase: HICON_05260.

CMP-KDO biosynthesis, ribulose-5P => CMP-KDO (module M00063, complete in this genome)
(1) D-Ribulose 5-phosphate <=> D-Arabinose 5-phosphate. D-Arabinose 5-phosphate <=> D-Ribulose 5-phosphate (R01530, EC 5.3.1.13). Catalysed by arabinose-5-phosphate isomerase: HICON_14260.
(2) D-Arabinose 5-phosphate <=> 3-Deoxy-D-manno-octulosonate 8-phosphate. 3-Deoxy-D-manno-octulosonate 8-phosphate + Orthophosphate <=> Phosphoenolpyruvate + D-Arabinose 5-phosphate + H2O (R03254, EC 2.5.1.55). Catalysed by 2-dehydro-3-deoxyphosphooctonate aldolase (KDO 8-P synthase): kdsA (HICON_16210).
(3) 3-Deoxy-D-manno-octulosonate 8-phosphate <=> 3-Deoxy-D-manno-octulosonate. 3-Deoxy-D-manno-octulosonate 8-phosphate + H2O <=> 3-Deoxy-D-manno-octulosonate + Orthophosphate (R03350, EC 3.1.3.45). Catalysed by 3-deoxy-D-manno-octulosonate 8-phosphate phosphatase (KDO 8-P phosphatase): HICON_14250.
(4) 3-Deoxy-D-manno-octulosonate <=> CMP-3-deoxy-D-manno-octulosonate. CTP + 3-Deoxy-D-manno-octulosonate <=> Diphosphate + CMP-3-deoxy-D-manno-octulosonate (R03351, EC 2.7.7.38). Catalysed by 3-deoxy-manno-octulosonate cytidylyltransferase (CMP-KDO synthetase): kdsB (HICON_03340).

Galactose degradation, Leloir pathway, galactose => alpha-D-glucose-1P (module M00632, complete in this genome)
(1) D-Galactose <=> alpha-D-Galactose (R10619, EC 5.1.3.3). Catalysed by aldose 1-epimerase: HICON_05860.
(2) alpha-D-Galactose <=> alpha-D-Galactose 1-phosphate. ATP + alpha-D-Galactose <=> ADP + alpha-D-Galactose 1-phosphate (R01092, EC 2.7.1.6). Catalysed by galactokinase: HICON_05850.
(3) alpha-D-Galactose 1-phosphate + UDP-glucose <=> UDP-alpha-D-galactose + D-Glucose 1-phosphate. UDP-glucose + alpha-D-Galactose 1-phosphate <=> D-Glucose 1-phosphate + UDP-alpha-D-galactose (R00955, EC 2.7.7.12). Catalysed by UDPglucose--hexose-1-phosphate uridylyltransferase: HICON_05840.
(4) UDP-alpha-D-galactose <=> UDP-glucose. UDP-glucose <=> UDP-alpha-D-galactose (R00291, EC 5.1.3.2). Catalysed by UDP-glucose 4-epimerase: galE (HICON_11230).

Leucine biosynthesis, 2-oxoisovalerate => 2-oxoisocaproate (module M00432, complete in this genome)
(1) 3-Methyl-2-oxobutanoic acid + Acetyl-CoA <=> alpha-Isopropylmalate. alpha-Isopropylmalate + CoA <=> Acetyl-CoA + 3-Methyl-2-oxobutanoic acid + H2O (R01213, EC 2.3.3.13). Catalysed by 2-isopropylmalate synthase: HICON_04140.
(2) alpha-Isopropylmalate => (2R,3S)-3-Isopropylmalate. alpha-Isopropylmalate <=> 2-Isopropylmaleate + H2O (R03968, EC 4.2.1.33). Catalysed by 3-isopropylmalate/(R)-2-methylmalate dehydratase large subunit: HICON_04120; 3-isopropylmalate/(R)-2-methylmalate dehydratase small subunit: HICON_04110. Then: (2R,3S)-3-Isopropylmalate <=> 2-Isopropylmaleate + H2O (R04001, EC 4.2.1.33). Catalysed by 3-isopropylmalate/(R)-2-methylmalate dehydratase large subunit: HICON_04120; 3-isopropylmalate/(R)-2-methylmalate dehydratase small subunit: HICON_04110.
(3) (2R,3S)-3-Isopropylmalate <=> 4-Methyl-2-oxopentanoate. (2R,3S)-3-Isopropylmalate + NAD+ <=> (2S)-2-Isopropyl-3-oxosuccinate + NADH + H+ (R04426, EC 1.1.1.85). Catalysed by 3-isopropylmalate dehydrogenase: HICON_04130. Then: 4-Methyl-2-oxopentanoate + CO2 <=> (2S)-2-Isopropyl-3-oxosuccinate (R01652). Non-enzymatic.

Fatty acid biosynthesis, initiation (module M00082, complete in this genome)
(1) Acetyl-CoA <=> Malonyl-CoA. ATP + Acetyl-CoA + HCO3- <=> ADP + Orthophosphate + Malonyl-CoA (R00742, EC 6.4.1.2). Catalysed by acetyl-CoA carboxylase, biotin carboxylase subunit: HICON_04280; acetyl-CoA carboxylase carboxyl transferase subunit alpha: HICON_10080; acetyl-CoA carboxylase carboxyl transferase subunit beta: HICON_14950; acetyl-CoA carboxylase biotin carboxyl carrier protein: HICON_04290.
(2) Malonyl-CoA <=> Malonyl-[acyl-carrier protein]. Malonyl-CoA + Acyl-carrier protein <=> CoA + Malonyl-[acyl-carrier protein] (R01626, EC 2.3.1.39). Catalysed by [acyl-carrier-protein] S-malonyltransferase: HICON_13170.
(3) From the substrate of step 1: Acetyl-CoA <=> Acetyl-[acyl-carrier protein]. Reaction R01624. No gene is listed for this step.
(4) Acetyl-[acyl-carrier protein] + Malonyl-[acyl-carrier protein] <=> Acetoacetyl-[acp]. Reaction R04355 (HICON_16430), as in step 1 of module M00083.
* Alternative to steps 3-4: Acetyl-CoA + Malonyl-[acyl-carrier protein] <=> Acetoacetyl-[acp]. Acetyl-CoA + Malonyl-[acyl-carrier protein] <=> Acetoacetyl-[acp] + CoA + CO2 (R10707, EC 2.3.1.180). Catalysed by 3-oxoacyl-[acyl-carrier-protein] synthase III: HICON_13160.

Lipoic acid biosynthesis, plants and bacteria, octanoyl-ACP => dihydrolipoyl-E2/H (module M00881, complete in this genome)
(1) Octanoyl-[acp] <=> [Lipoyl-carrier protein E2]-N6-octanoyl-L-lysine. Octanoyl-[acp] + Lipoyl-carrier protein E2 <=> [Lipoyl-carrier protein E2]-N6-octanoyl-L-lysine + Acyl-carrier protein (R12427, EC 2.3.1.181). Catalysed by lipoyl(octanoyl) transferase: HICON_03120.
(2) [Lipoyl-carrier protein E2]-N6-octanoyl-L-lysine <=> Enzyme N6-(dihydrolipoyl)lysine. [Lipoyl-carrier protein E2]-N6-octanoyl-L-lysine + [Fe-S] cluster scaffold protein carrying a [4Fe-4S]2+ cluster + 2 S-Adenosyl-L-methionine + 2 Reduced [2Fe-2S] ferredoxin + 8 H+ <=> Enzyme N6-(dihydrolipoyl)lysine + [Fe-S] cluster scaffold protein + 2 Hydrogen sulfide + 4 Fe2+ + 2 L-Methionine + 2 5'-Deoxyadenosine + 2 Oxidized [2Fe-2S] ferredoxin (R12423, EC 2.8.1.8). Catalysed by lipoyl synthase: HICON_03110.
(3) From the substrate of step 1: Octanoyl-[acp] <=> [Glycine cleavage system H]-N6-octanoyl-L-lysine. Octanoyl-[acp] + Glycine cleavage system H <=> [Glycine cleavage system H]-N6-octanoyl-L-lysine + Acyl-carrier protein (R12428, EC 2.3.1.181). Catalysed by lipoyl(octanoyl) transferase: HICON_03120.
(4) [Glycine cleavage system H]-N6-octanoyl-L-lysine <=> Dihydrolipoylprotein. [Glycine cleavage system H]-N6-octanoyl-L-lysine + [Fe-S] cluster scaffold protein carrying a [4Fe-4S]2+ cluster + 2 S-Adenosyl-L-methionine + 2 Reduced [2Fe-2S] ferredoxin + 8 H+ <=> Dihydrolipoylprotein + [Fe-S] cluster scaffold protein + 2 Hydrogen sulfide + 4 Fe2+ + 2 L-Methionine + 2 5'-Deoxyadenosine + 2 Oxidized [2Fe-2S] ferredoxin (R12424, EC 2.8.1.8). Catalysed by lipoyl synthase: HICON_03110.

Thiamine salvage pathway, HMP/HET => TMP (module M00899, complete in this genome)
(1) 5-(2-Hydroxyethyl)-4-methylthiazole <=> 4-Methyl-5-(2-phosphooxyethyl)thiazole. ATP + 5-(2-Hydroxyethyl)-4-methylthiazole <=> ADP + 4-Methyl-5-(2-phosphooxyethyl)thiazole (R04448, EC 2.7.1.50). Catalysed by hydroxyethylthiazole kinase: HICON_09990.
(2) New starting compound: 4-Amino-5-hydroxymethyl-2-methylpyrimidine <=> 4-Amino-2-methyl-5-(phosphooxymethyl)pyrimidine. ATP + 4-Amino-5-hydroxymethyl-2-methylpyrimidine <=> ADP + 4-Amino-2-methyl-5-(phosphooxymethyl)pyrimidine (R03471, EC 2.7.1.49). Catalysed by hydroxymethylpyrimidine/phosphomethylpyrimidine kinase: HICON_09980.
(3) 4-Amino-2-methyl-5-(phosphooxymethyl)pyrimidine <=> 4-Amino-5-hydroxymethyl-2-methylpyrimidine diphosphate. ATP + 4-Amino-2-methyl-5-(phosphooxymethyl)pyrimidine <=> ADP + 4-Amino-5-hydroxymethyl-2-methylpyrimidine diphosphate (R04509, EC 2.7.4.7). Catalysed by hydroxymethylpyrimidine/phosphomethylpyrimidine kinase: HICON_09980.
(4) 4-Amino-5-hydroxymethyl-2-methylpyrimidine diphosphate + 4-Methyl-5-(2-phosphooxyethyl)thiazole <=> Thiamin monophosphate. 4-Amino-5-hydroxymethyl-2-methylpyrimidine diphosphate + 4-Methyl-5-(2-phosphooxyethyl)thiazole <=> Diphosphate + Thiamin monophosphate (R03223, EC 2.5.1.3). Catalysed by thiamine-phosphate pyrophosphorylase: HICON_09970.

Serine biosynthesis, glycerate-3P => serine (module M00020, complete in this genome)
(1) 3-Phospho-D-glycerate <=> 3-Phosphonooxypyruvate. 3-Phospho-D-glycerate + NAD+ <=> 3-Phosphonooxypyruvate + NADH + H+ (R01513, EC 1.1.1.95). Catalysed by D-3-phosphoglycerate dehydrogenase / 2-oxoglutarate reductase: HICON_09490.
(2) 3-Phosphonooxypyruvate <=> O-Phospho-L-serine. O-Phospho-L-serine + 2-Oxoglutarate <=> 3-Phosphonooxypyruvate + L-Glutamate (R04173, EC 2.6.1.52). Catalysed by phosphoserine aminotransferase: HICON_01270.
(3) O-Phospho-L-serine <=> L-Serine. O-Phospho-L-serine + H2O <=> L-Serine + Orthophosphate (R00582, EC 3.1.3.3). Catalysed by phosphoserine phosphatase: HICON_03880.

Proline biosynthesis, glutamate => proline (module M00015, complete in this genome)
(1) L-Glutamate <=> L-Glutamyl 5-phosphate. ATP + L-Glutamate <=> ADP + L-Glutamyl 5-phosphate (R00239, EC 2.7.2.11). Catalysed by glutamate 5-kinase: HICON_05020.
(2) L-Glutamyl 5-phosphate <=> L-Glutamate 5-semialdehyde. L-Glutamate 5-semialdehyde + Orthophosphate + NADP+ <=> L-Glutamyl 5-phosphate + NADPH + H+ (R03313, EC 1.2.1.41). Catalysed by glutamate-5-semialdehyde dehydrogenase: HICON_14730.
(3) L-Glutamate 5-semialdehyde <=> (S)-1-Pyrroline-5-carboxylate. L-Glutamate 5-semialdehyde <=> (S)-1-Pyrroline-5-carboxylate + H2O (R03314). Non-enzymatic.
(4) (S)-1-Pyrroline-5-carboxylate <=> L-Proline. L-Proline + NADP+ <=> (S)-1-Pyrroline-5-carboxylate + NADPH + H+ (R01251, EC 1.5.1.2). Catalysed by pyrroline-5-carboxylate reductase: HICON_11680.

Phosphatidylethanolamine (PE) biosynthesis, PA => PS => PE (module M00093, complete in this genome)
(1) Phosphatidate <=> CDP-diacylglycerol. CTP + Phosphatidate <=> Diphosphate + CDP-diacylglycerol (R01799, EC 2.7.7.41). Catalysed by phosphatidate cytidylyltransferase: HICON_04840.
(2) CDP-diacylglycerol <=> Phosphatidylserine. CDP-diacylglycerol + L-Serine <=> CMP + Phosphatidylserine (R01800, EC 2.7.8.8). Catalysed by CDP-diacylglycerol---serine O-phosphatidyltransferase: HICON_09900.
(3) Phosphatidylserine <=> Phosphatidylethanolamine. Phosphatidylserine <=> Phosphatidylethanolamine + CO2 (R02055, EC 4.1.1.65). Catalysed by phosphatidylserine decarboxylase: HICON_13130.

Arginine biosynthesis, ornithine => arginine (module M00844, complete in this genome)
(1) Carbamoyl phosphate + L-Ornithine <=> L-Citrulline. Carbamoyl phosphate + L-Ornithine <=> Orthophosphate + L-Citrulline (R01398, EC 2.1.3.3). Catalysed by ornithine carbamoyltransferase: HICON_07330.
(2) L-Citrulline + L-Aspartate <=> N-(L-Arginino)succinate. ATP + L-Citrulline + L-Aspartate <=> AMP + Diphosphate + N-(L-Arginino)succinate (R01954, EC 6.3.4.5). Catalysed by argininosuccinate synthase: HICON_13650.
(3) N-(L-Arginino)succinate <=> L-Arginine + Fumarate. N-(L-Arginino)succinate <=> Fumarate + L-Arginine (R01086, EC 4.3.2.1). Catalysed by argininosuccinate lyase: HICON_05930.

Cysteine biosynthesis, serine => cysteine (module M00021, complete in this genome)
(1) L-Serine <=> O-Acetyl-L-serine. L-Serine + Acetyl-CoA <=> O-Acetyl-L-serine + CoA (R00586, EC 2.3.1.30). Catalysed by serine O-acetyltransferase: HICON_06920.
